Beta oxidation of unsaturated fatty acids (n-7) (peroxisomal) in Homo sapiens
Subsystem of blankName (saracardoso/Metabolic_Models), a genome-scale metabolic model of Homo sapiens. It holds 8 reactions and 9 genes.

reaction | equation | compartment | EC | gene rule | PMID
MAR03356 | (13Z)-eicosenoyl-CoA + O2 -> H2O2 + trans,cis-2,13-eicosadienoyl-CoA | peroxisome | 1.3.3.6 | ACOX3 or ACOX1 | -
MAR03357 | H2O + trans,cis-2,13-eicosadienoyl-CoA -> 3(S)-hydroxy-13-cis-eicosenoyl-CoA | peroxisome | 4.2.1.17 | HADHA and EHHADH and ECI1 and ECI2 | -
MAR03358 | 3(S)-hydroxy-13-cis-eicosenoyl-CoA + NAD+ -> 3-oxo-13-cis-eicosenoyl-CoA + H+ + NADH | peroxisome | 1.1.1.35, 1.1.1.211 | ACAA1 and EHHADH and HSD17B4 | -
MAR03359 | 3-oxo-13-cis-eicosenoyl-CoA + CoA -> acetyl-CoA + cis-vaccenoyl-CoA | peroxisome | 2.3.1.16 | ACAA1 and MYO5B | -
MAR03360 | cis-vaccenoyl-CoA + O2 -> H2O2 + trans,cis-octadeca-2,11-dienoyl-CoA | peroxisome | 1.3.3.6 | ACOX3 or ACOX1 | -
MAR03361 | H2O + trans,cis-octadeca-2,11-dienoyl-CoA -> (S)-3-hydroxy-11-cis-octadecenoyl-CoA | peroxisome | 4.2.1.17 | HADHA and EHHADH and ECI1 and ECI2 | -
MAR03362 | (S)-3-hydroxy-11-cis-octadecenoyl-CoA + NAD+ -> 3-oxo-11-cis-octadecenoyl-CoA + H+ + NADH | peroxisome | 1.1.1.35, 1.1.1.211 | ACAA1 and EHHADH and HSD17B4 | -
MAR03363 | 3-oxo-11-cis-octadecenoyl-CoA + CoA -> acetyl-CoA + palmitoleoyl-CoA | peroxisome | 2.3.1.16 | ACAA1 and MYO5B | -